A KEGG organism pathway
Organism: Yersinia pseudotuberculosis PB1/+ (serotype 1B) (Prokaryotes > Bacteria > Enterobacteria > Yersinia) (part 2 of 3)
Projected from a reference pathway through KEGG orthologs, so not all of it need apply to this organism.

## Reaction sequence 15
2. alpha-Isopropylmalate <=> (2R,3S)-3-Isopropylmalate. alpha-Isopropylmalate <=> 2-Isopropylmaleate + H2O (R03968, EC 4.2.1.33). Catalysed by 3-isopropylmalate/(R)-2-methylmalate dehydratase large subunit: YPTS_0696; 3-isopropylmalate/(R)-2-methylmalate dehydratase small subunit: YPTS_0695. Then: (2R,3S)-3-Isopropylmalate <=> 2-Isopropylmaleate + H2O (R04001, EC 4.2.1.33). Catalysed by 3-isopropylmalate/(R)-2-methylmalate dehydratase large subunit: YPTS_0696; 3-isopropylmalate/(R)-2-methylmalate dehydratase small subunit: YPTS_0695.
3. (2R,3S)-3-Isopropylmalate => 4-Methyl-2-oxopentanoate. (2R,3S)-3-Isopropylmalate + NAD+ <=> (2S)-2-Isopropyl-3-oxosuccinate + NADH + H+ (R04426, EC 1.1.1.85). Catalysed by 3-isopropylmalate dehydrogenase: YPTS_0697. Then: 4-Methyl-2-oxopentanoate + CO2 <=> (2S)-2-Isopropyl-3-oxosuccinate (R01652). Non-enzymatic.

## Reaction sequence 16
1. L-Lysine <=> N6-Hydroxy-L-lysine. L-Lysine + Oxygen + NADPH + H+ <=> N6-Hydroxy-L-lysine + NADP+ + H2O (R00448, EC 1.14.13.59). Catalysed by lysine N6-hydroxylase: YPTS_3402.
2. N6-Hydroxy-L-lysine <=> N6-Acetyl-N6-hydroxy-L-lysine. Acetyl-CoA + N6-Hydroxy-L-lysine <=> CoA + N6-Acetyl-N6-hydroxy-L-lysine (R03168, EC 2.3.1.102). Catalysed by acetyl CoA:N6-hydroxylysine acetyl transferase: YPTS_3400.
3. N6-Acetyl-N6-hydroxy-L-lysine + Citrate <=> N2-Citryl-N6-acetyl-N6-hydroxy-L-lysine. Citrate + N6-Acetyl-N6-hydroxy-L-lysine + ATP <=> N2-Citryl-N6-acetyl-N6-hydroxy-L-lysine + AMP + Diphosphate (R10090, EC 6.3.2.38). Catalysed by N2-citryl-N6-acetyl-N6-hydroxylysine synthase: YPTS_3399.
4. N2-Citryl-N6-acetyl-N6-hydroxy-L-lysine <=> Aerobactin. N2-Citryl-N6-acetyl-N6-hydroxy-L-lysine + N6-Acetyl-N6-hydroxy-L-lysine + ATP <=> Aerobactin + AMP + Diphosphate (R10091, EC 6.3.2.39). Catalysed by aerobactin synthase: YPTS_3401.

## Reaction sequence 17
1. Chorismate <=> Prephenate (R01715, EC 5.4.99.5). Catalysed by chorismate mutase: YPTS_1478; chorismate mutase / prephenate dehydratase: YPTS_0881; chorismate mutase / prephenate dehydrogenase: YPTS_0878.
2. Prephenate <=> Phenylpyruvate. Prephenate <=> Phenylpyruvate + H2O + CO2 (R01373, EC 4.2.1.51, 4.2.1.91). Catalysed by cyclohexadienyl dehydratase: YPTS_0823; chorismate mutase / prephenate dehydratase: YPTS_0881.
3. Phenylpyruvate <=> L-Phenylalanine. L-Phenylalanine + 2-Oxoglutarate <=> Phenylpyruvate + L-Glutamate (R00694, EC 2.6.1.1, 2.6.1.57, 2.6.1.9). Catalysed by aspartate aminotransferase: YPTS_1536; histidinol-phosphate aminotransferase: YPTS_1669; aromatic-amino-acid transaminase: YPTS_0400.

## Reaction sequence 18
1. L-Serine <=> O-Acetyl-L-serine. L-Serine + Acetyl-CoA <=> O-Acetyl-L-serine + CoA (R00586, EC 2.3.1.30). Catalysed by serine O-acetyltransferase: YPTS_0067.
2. O-Acetyl-L-serine + Hydrogen sulfide <=> L-Cysteine. O-Acetyl-L-serine + Hydrogen sulfide <=> L-Cysteine + Acetate (R00897, EC 2.5.1.47). Catalysed by cysteine synthase: YPTS_1010, YPTS_2814.

## Reaction sequence 19 (genes listed for only part of it)
1. D-Glyceraldehyde 3-phosphate + Pyruvate <=> 1-Deoxy-D-xylulose 5-phosphate. Pyruvate + D-Glyceraldehyde 3-phosphate <=> 1-Deoxy-D-xylulose 5-phosphate + CO2 (R05636, EC 2.2.1.7). Catalysed by 1-deoxy-D-xylulose-5-phosphate synthase: YPTS_0980.
2. 1-Deoxy-D-xylulose 5-phosphate <=> 2-C-Methyl-D-erythritol 4-phosphate. 2-C-Methyl-D-erythritol 4-phosphate + NADP+ <=> 1-Deoxy-D-xylulose 5-phosphate + NADPH + H+ (R05688, EC 1.1.1.267). Catalysed by 1-deoxy-D-xylulose-5-phosphate reductoisomerase: YPTS_3119.
3. 2-C-Methyl-D-erythritol 4-phosphate <=> 4-(Cytidine 5'-diphospho)-2-C-methyl-D-erythritol. 2-C-Methyl-D-erythritol 4-phosphate + CTP <=> 4-(Cytidine 5'-diphospho)-2-C-methyl-D-erythritol + Diphosphate (R05633, EC 2.7.7.60). Catalysed by 2-C-methyl-D-erythritol 4-phosphate cytidylyltransferase: YPTS_0804.
4. 4-(Cytidine 5'-diphospho)-2-C-methyl-D-erythritol <=> 2-Phospho-4-(cytidine 5'-diphospho)-2-C-methyl-D-erythritol. 4-(Cytidine 5'-diphospho)-2-C-methyl-D-erythritol + ATP <=> 2-Phospho-4-(cytidine 5'-diphospho)-2-C-methyl-D-erythritol + ADP (R05634, EC 2.7.1.148). Catalysed by 4-diphosphocytidyl-2-C-methyl-D-erythritol kinase: YPTS_2060.
5. 2-Phospho-4-(cytidine 5'-diphospho)-2-C-methyl-D-erythritol <=> 2-C-Methyl-D-erythritol 2,4-cyclodiphosphate. 2-Phospho-4-(cytidine 5'-diphospho)-2-C-methyl-D-erythritol <=> 2-C-Methyl-D-erythritol 2,4-cyclodiphosphate + CMP (R05637, EC 4.6.1.12). Catalysed by 2-C-methyl-D-erythritol 2,4-cyclodiphosphate synthase: YPTS_0805.
6. 2-C-Methyl-D-erythritol 2,4-cyclodiphosphate <=> 1-Hydroxy-2-methyl-2-butenyl 4-diphosphate. 2-C-Methyl-D-erythritol 2,4-cyclodiphosphate + 2 Reduced ferredoxin <=> 1-Hydroxy-2-methyl-2-butenyl 4-diphosphate + H2O + 2 Oxidized ferredoxin (R08689, EC 1.17.7.1). Catalysed by (E)-4-hydroxy-3-methylbut-2-enyl-diphosphate synthase: YPTS_2950. Alternatively: 1-Hydroxy-2-methyl-2-butenyl 4-diphosphate + H2O + Oxidized flavodoxin <=> 2-C-Methyl-D-erythritol 2,4-cyclodiphosphate + Reduced flavodoxin (R10859, EC 1.17.7.3). Catalysed by (E)-4-hydroxy-3-methylbut-2-enyl-diphosphate synthase: YPTS_2950.
7. 1-Hydroxy-2-methyl-2-butenyl 4-diphosphate <=> Isopentenyl diphosphate. 1-Hydroxy-2-methyl-2-butenyl 4-diphosphate + 2 Reduced ferredoxin + 2 H+ <=> Isopentenyl diphosphate + 2 Oxidized ferredoxin + H2O (R05884, EC 1.17.7.4). Catalysed by 4-hydroxy-3-methylbut-2-en-1-yl diphosphate reductase: YPTS_0644.
8. Isopentenyl diphosphate <=> Dimethylallyl diphosphate. Reaction R01123. No gene is listed for this step.

## Reaction sequence 20 (genes listed for only part of it)
1. L-Aspartate <=> 4-Phospho-L-aspartate. Reaction R00480 (YPTS_3836, YPTS_0626, YPTS_0109), as in step 1 of reaction sequence 12.
2. 4-Phospho-L-aspartate <=> L-Aspartate 4-semialdehyde. Reaction R02291 (YPTS_3990), as in step 2 of reaction sequence 12.
3. L-Aspartate 4-semialdehyde <=> (2S,4S)-4-Hydroxy-2,3,4,5-tetrahydrodipicolinate. L-Aspartate 4-semialdehyde + Pyruvate <=> (2S,4S)-4-Hydroxy-2,3,4,5-tetrahydrodipicolinate + H2O (R10147, EC 4.3.3.7). Catalysed by 4-hydroxy-tetrahydrodipicolinate synthase: YPTS_2889.
4. (2S,4S)-4-Hydroxy-2,3,4,5-tetrahydrodipicolinate <=> 2,3,4,5-Tetrahydrodipicolinate. 2,3,4,5-Tetrahydrodipicolinate + NAD+ + H2O <=> (2S,4S)-4-Hydroxy-2,3,4,5-tetrahydrodipicolinate + NADH + H+ (R04198, EC 1.17.1.8). Catalysed by 4-hydroxy-tetrahydrodipicolinate reductase: YPTS_0646. Alternatively: 2,3,4,5-Tetrahydrodipicolinate + NADP+ + H2O <=> (2S,4S)-4-Hydroxy-2,3,4,5-tetrahydrodipicolinate + NADPH + H+ (R04199, EC 1.17.1.8). Catalysed by 4-hydroxy-tetrahydrodipicolinate reductase: YPTS_0646.
5. 2,3,4,5-Tetrahydrodipicolinate <=> LL-2,6-Diaminoheptanedioate. Reaction R07613. No gene is listed for this step.
6. LL-2,6-Diaminoheptanedioate <=> meso-2,6-Diaminoheptanedioate (R02735, EC 5.1.1.7). Catalysed by diaminopimelate epimerase: YPTS_0203.
7. meso-2,6-Diaminoheptanedioate <=> L-Lysine. meso-2,6-Diaminoheptanedioate <=> L-Lysine + CO2 (R00451, EC 4.1.1.20). Catalysed by diaminopimelate decarboxylase: YPTS_1936, YPTS_3167.

## Reaction sequence 21 (genes listed for only part of it)
1. Ammonia <=> L-Glutamine. ATP + L-Glutamate + Ammonia <=> ADP + Orthophosphate + L-Glutamine (R00253, EC 6.3.1.2). Catalysed by glutamine synthetase: YPTS_0025.
2. L-Glutamine <=> Carbamoyl phosphate. 2 ATP + L-Glutamine + HCO3- + H2O <=> 2 ADP + Orthophosphate + L-Glutamate + Carbamoyl phosphate (R00575, EC 6.3.5.5). Catalysed by carbamoyl-phosphate synthase large subunit: YPTS_0648; carbamoyl-phosphate synthase small subunit: YPTS_0647.
3. Carbamoyl phosphate <=> L-Citrulline. Carbamoyl phosphate + L-Ornithine <=> Orthophosphate + L-Citrulline (R01398, EC 2.1.3.3). Catalysed by ornithine carbamoyltransferase: YPTS_0557.
4. L-Citrulline <=> N-(L-Arginino)succinate. ATP + L-Citrulline + L-Aspartate <=> AMP + Diphosphate + N-(L-Arginino)succinate (R01954, EC 6.3.4.5). Catalysed by argininosuccinate synthase: YPTS_1693.
5. N-(L-Arginino)succinate <=> L-Arginine. N-(L-Arginino)succinate <=> Fumarate + L-Arginine (R01086, EC 4.3.2.1). Catalysed by argininosuccinate lyase: YPTS_0118.
6. L-Arginine <=> CO2 + Ammonia. Reaction R13308. No gene is listed for this step.

## Reaction sequence 22 (genes listed for only part of it)
1. D-Glucose 1-phosphate <=> ADP-glucose. ATP + D-Glucose 1-phosphate <=> Diphosphate + ADP-glucose (R00948, EC 2.7.7.27). Catalysed by glucose-1-phosphate adenylyltransferase: YPTS_3982.
2. ADP-glucose <=> Amylose. ADP-glucose + Amylose <=> ADP + Amylose (R02421, EC 2.4.1.21). Catalysed by starch synthase: YPTS_3981.
3. Amylose <=> Starch (R02110, EC 2.4.1.18). Catalysed by 1,4-alpha-glucan branching enzyme: YPTS_3984.
4. Starch <=> Maltodextrin. Reaction R11261. No gene is listed for this step.
5. Maltodextrin <=> 1-alpha-D-[(1->4)-alpha-D-Glucosyl](n-1)-alpha-D-glucopyranoside. Reaction R01824. No gene is listed for this step.
6. 1-alpha-D-[(1->4)-alpha-D-Glucosyl](n-1)-alpha-D-glucopyranoside <=> alpha,alpha-Trehalose. Reaction R11256. No gene is listed for this step.

## Reaction sequence 23 (genes listed for only part of it)
1. Dimethylallyl diphosphate + Isopentenyl diphosphate <=> Geranyl diphosphate. Dimethylallyl diphosphate + Isopentenyl diphosphate <=> Diphosphate + Geranyl diphosphate (R01658, EC 2.5.1.1). Catalysed by farnesyl diphosphate synthase: YPTS_0981.
2. Geranyl diphosphate + Isopentenyl diphosphate <=> trans,trans-Farnesyl diphosphate. Geranyl diphosphate + Isopentenyl diphosphate <=> Diphosphate + trans,trans-Farnesyl diphosphate (R02003, EC 2.5.1.10). Catalysed by farnesyl diphosphate synthase: YPTS_0981.
3. trans,trans-Farnesyl diphosphate + Isopentenyl diphosphate <=> Geranylgeranyl diphosphate. Reaction R02061. No gene is listed for this step.

## Reaction sequence 24 (genes listed for only part of it)
1. D-Glucose 1-phosphate <=> dTDP-glucose. dTTP + D-Glucose 1-phosphate <=> Diphosphate + dTDP-glucose (R02328, EC 2.7.7.24). Catalysed by glucose-1-phosphate thymidylyltransferase: YPTS_0185.
2. dTDP-glucose <=> dTDP-4-oxo-6-deoxy-D-glucose. dTDP-glucose <=> dTDP-4-oxo-6-deoxy-D-glucose + H2O (R06513, EC 4.2.1.46). Catalysed by dTDP-glucose 4,6-dehydratase: YPTS_0184.
3. dTDP-4-oxo-6-deoxy-D-glucose <=> dTDP-4-dehydro-beta-L-rhamnose. Reaction R06514. No gene is listed for this step.
4. dTDP-4-dehydro-beta-L-rhamnose <=> dTDP-L-rhamnose. Reaction R02777. No gene is listed for this step.

## Further reactions
* 3-Oxo-OPC8-CoA <=> OPC6-CoA. OPC6-CoA + Acetyl-CoA <=> CoA + 3-Oxo-OPC8-CoA (R07891, EC 2.3.1.16). Catalysed by acetyl-CoA acyltransferase: YPTS_0282, YPTS_2734.
* 3-Oxo-OPC6-CoA <=> OPC4-CoA. OPC4-CoA + Acetyl-CoA <=> CoA + 3-Oxo-OPC6-CoA (R07895, EC 2.3.1.16). Catalysed by acetyl-CoA acyltransferase: YPTS_0282, YPTS_2734.
* 3-Oxo-OPC4-CoA <=> (+)-7-Isojasmonic acid CoA. (+)-7-Isojasmonic acid CoA + Acetyl-CoA <=> CoA + 3-Oxo-OPC4-CoA (R07899, EC 2.3.1.16). Catalysed by acetyl-CoA acyltransferase: YPTS_0282, YPTS_2734.
* Acetyl-CoA <=> Acetoacetyl-CoA. 2 Acetyl-CoA <=> CoA + Acetoacetyl-CoA (R00238, EC 2.3.1.16). Catalysed by acetyl-CoA acyltransferase: YPTS_0282, YPTS_2734.
* Acetoacetyl-CoA + Acetyl-CoA <=> (S)-3-Hydroxy-3-methylglutaryl-CoA. (S)-3-Hydroxy-3-methylglutaryl-CoA + CoA <=> Acetyl-CoA + H2O + Acetoacetyl-CoA (R01978, EC 2.3.3.10). Catalysed by hydroxymethylglutaryl-CoA synthase: YPTS_1582.
* trans-Anhydromevalonate 5-phosphate <=> Isopentenyl phosphate. trans-Anhydromevalonate 5-phosphate <=> Isopentenyl phosphate + CO2 (R12895, EC 4.1.1.126). Catalysed by flavin prenyltransferase: YPTS_2706.
* 2-Phosphoglycolate <=> Glycolate. 2-Phosphoglycolate + H2O <=> Glycolate + Orthophosphate (R01334, EC 3.1.3.18). Catalysed by phosphoglycolate phosphatase: YPTS_3940.
* Hydrogen peroxide <=> Oxygen. 2 Hydrogen peroxide <=> Oxygen + 2 H2O (R00009, EC 1.11.1.6). Catalysed by catalase: YPTS_1334.
* Glyoxylate + L-Glutamate <=> 2-Oxoglutarate + Glycine. Glycine + 2-Oxoglutarate <=> Glyoxylate + L-Glutamate (R00372, EC 2.6.1.-). Catalysed by 2-aminoadipate transaminase: YPTS_1983.
* Glycine <=> L-Serine. 5,10-Methylenetetrahydrofolate + Glycine + H2O <=> Tetrahydrofolate + L-Serine (R00945, EC 2.1.2.1). Catalysed by glycine hydroxymethyltransferase: YPTS_2978.
* Hydroxypyruvate <=> D-Glycerate. D-Glycerate + NAD+ <=> Hydroxypyruvate + NADH + H+ (R01388, EC 1.1.1.81). Catalysed by glyoxylate/hydroxypyruvate/2-ketogluconate reductase: YPTS_4127.
* Hydroxypyruvate <=> D-Glycerate. D-Glycerate + NADP+ <=> Hydroxypyruvate + NADPH + H+ (R01392, EC 1.1.1.79, 1.1.1.81). Catalysed by glyoxylate/hydroxypyruvate/2-ketogluconate reductase: YPTS_4127.
* Glycine <=> Ammonia. Glycine + Tetrahydrofolate + NAD+ <=> 5,10-Methylenetetrahydrofolate + Ammonia + CO2 + NADH + H+ (R01221, EC 1.4.1.27). Catalysed by glycine cleavage system P protein (glycine dehydrogenase): YPTS_3311; dihydrolipoyl dehydrogenase: YPTS_0124, YPTS_0745; glycine cleavage system T protein (aminomethyltransferase): YPTS_3313; glycine cleavage system H protein: YPTS_3312.
* 3,4-Dihydroxy-L-phenylalanine <=> 4,5-seco-Dopa. 3,4-Dihydroxy-L-phenylalanine + Oxygen <=> 4,5-seco-Dopa (R08836, EC 1.13.11.-). Catalysed by 4,5-DOPA dioxygenase extradiol: YPTS_3545.
* D-Fructose 6-phosphate <=> D-Mannose 6-phosphate. D-Mannose 6-phosphate <=> D-Fructose 6-phosphate (R00772, EC 5.3.1.8). Catalysed by mannose-6-phosphate isomerase: YPTS_2256.
* D-Mannose 6-phosphate <=> D-Mannose 1-phosphate (R01818, EC 5.4.2.8). Catalysed by phosphomannomutase: YPTS_2614.
* Anthraniloyl-CoA <=> 2-Methylquinolin-4-ol. Anthraniloyl-CoA + 2 Malonyl-CoA <=> 2-Methylquinolin-4-ol + 3 CO2 + 3 CoA (R12049, EC 2.3.1.-). Catalysed by acyl carrier protein: YPTS_2558.
* Indoleglycerol phosphate <=> Indole. Indoleglycerol phosphate <=> Indole + D-Glyceraldehyde 3-phosphate (R02340, EC 4.2.1.20). Catalysed by tryptophan synthase alpha chain: YPTS_2196; tryptophan synthase beta chain: YPTS_2197.
* L-Methionine <=> S-Adenosyl-L-methionine. Orthophosphate + Diphosphate + S-Adenosyl-L-methionine <=> ATP + L-Methionine + H2O (R00177, EC 2.5.1.6). Catalysed by S-adenosylmethionine synthetase: YPTS_3335.
* L-Tryptophan <=> Tryptamine. L-Tryptophan <=> Tryptamine + CO2 (R00685, EC 4.1.1.105, 4.1.1.28). Catalysed by aromatic-L-amino-acid/L-tryptophan decarboxylase: YPTS_1322.
* Prephenate <=> L-Arogenate. Oxaloacetate + L-Arogenate <=> L-Aspartate + Prephenate (R01731, EC 2.6.1.57). Catalysed by aromatic-amino-acid transaminase: YPTS_0400.
* L-Arogenate <=> L-Phenylalanine. L-Arogenate <=> L-Phenylalanine + H2O + CO2 (R00691, EC 4.2.1.51, 4.2.1.91). Catalysed by cyclohexadienyl dehydratase: YPTS_0823; chorismate mutase / prephenate dehydratase: YPTS_0881.
* L-Glutamate + L-Cysteine => gamma-L-Glutamyl-L-cysteine. ATP + L-Glutamate + L-Cysteine <=> ADP + Orthophosphate + gamma-L-Glutamyl-L-cysteine (R00894, EC 6.3.2.2). Catalysed by glutamate---cysteine ligase: YPTS_0865.
* trans,trans-Farnesyl diphosphate <=> di-trans,poly-cis-Undecaprenyl diphosphate. trans,trans-Farnesyl diphosphate + 8 Isopentenyl diphosphate <=> di-trans,poly-cis-Undecaprenyl diphosphate + 8 Diphosphate (R06447, EC 2.5.1.31). Catalysed by undecaprenyl diphosphate synthase: YPTS_3118.
* trans,trans-Farnesyl diphosphate <=> all-trans-Octaprenyl diphosphate. trans,trans-Farnesyl diphosphate + 5 Isopentenyl diphosphate <=> all-trans-Octaprenyl diphosphate + 5 Diphosphate (R09248, EC 2.5.1.90). Catalysed by octaprenyl-diphosphate synthase: YPTS_0493.
* Acyl-carrier protein + Malonyl-CoA <=> Malonyl-[acyl-carrier protein]. Malonyl-CoA + Acyl-carrier protein <=> CoA + Malonyl-[acyl-carrier protein] (R01626, EC 2.3.1.39). Catalysed by [acyl-carrier-protein] S-malonyltransferase: YPTS_1588, YPTS_2560.
* Acetyl-CoA <=> Malonyl-CoA. ATP + Acetyl-CoA + HCO3- <=> ADP + Orthophosphate + Malonyl-CoA (R00742, EC 6.4.1.2). Catalysed by acetyl-CoA carboxylase, biotin carboxylase subunit: YPTS_3759; acetyl-CoA carboxylase carboxyl transferase subunit alpha: YPTS_3107; acetyl-CoA carboxylase carboxyl transferase subunit beta: YPTS_2711; acetyl-CoA carboxylase biotin carboxyl carrier protein: YPTS_3758.
* Acetate <=> Acetyl-CoA. ATP + Acetate + CoA <=> AMP + Diphosphate + Acetyl-CoA (R00235, EC 6.2.1.1). Catalysed by acetyl-CoA synthetase: YPTS_0332.
* Propanoyl-CoA + Acetyl-CoA <=> 2-Methylacetoacetyl-CoA. Propanoyl-CoA + Acetyl-CoA <=> CoA + 2-Methylacetoacetyl-CoA (R00927, EC 2.3.1.16). Catalysed by acetyl-CoA acyltransferase: YPTS_0282, YPTS_2734.
* cis-beta-D-Glucosyl-2-hydroxycinnamate <=> cis-2-Hydroxycinnamate. cis-beta-D-Glucosyl-2-hydroxycinnamate + H2O <=> cis-2-Hydroxycinnamate + D-Glucose (R04998, EC 3.2.1.21). Catalysed by beta-glucosidase: YPTS_1105, YPTS_3621.
* Acetaldehyde <=> Acetate. Acetaldehyde + NADP+ + H2O <=> Acetate + NADPH + H+ (R00711, EC 1.2.1.-). Catalysed by aldehyde dehydrogenase: YPTS_2271.
* Malonyl-CoA <=> Dodecanoyl-[acyl-carrier protein]. Malonyl-CoA + Acetyl-CoA <=> Dodecanoyl-[acyl-carrier protein] (R11671). Catalysed by 3-oxoacyl-[acyl-carrier protein] reductase: YPTS_1581, YPTS_2559; [acyl-carrier-protein] S-malonyltransferase: YPTS_1588, YPTS_2560.
* L-Aspartate <=> Oxaloacetate. L-Aspartate + 2-Oxoglutarate <=> Oxaloacetate + L-Glutamate (R00355, EC 2.6.1.1). Catalysed by aspartate aminotransferase: YPTS_1536.
* Oxaloacetate <=> Phosphoenolpyruvate. ATP + Oxaloacetate <=> ADP + Phosphoenolpyruvate + CO2 (R00341, EC 4.1.1.49). Catalysed by phosphoenolpyruvate carboxykinase (ATP): YPTS_3958.
* Phosphoenolpyruvate + Glycerone <=> Pyruvate + Glycerone phosphate (R01012, EC 2.7.1.121). Catalysed by phosphoenolpyruvate---glycerone phosphotransferase subunit DhaK: YPTS_0816.
* Pyruvate <=> Phosphoenolpyruvate. ATP + Pyruvate + H2O <=> AMP + Phosphoenolpyruvate + Orthophosphate (R00199, EC 2.7.9.2). Catalysed by pyruvate, water dikinase: YPTS_2393.
* Pyruvate <=> Phosphoenolpyruvate. ATP + Pyruvate <=> ADP + Phosphoenolpyruvate (R00200, EC 2.7.1.40). Catalysed by pyruvate kinase: YPTS_2107, YPTS_2380.
* Pyruvate <=> Acetyl-CoA. Pyruvate + CoA + NAD+ <=> Acetyl-CoA + CO2 + NADH + H+ (R00209, EC 1.2.1.104). Catalysed by pyruvate dehydrogenase E1 component: YPTS_0743; dihydrolipoyl dehydrogenase: YPTS_0124, YPTS_0745; pyruvate dehydrogenase E2 component (dihydrolipoyllysine-residue acetyltransferase): YPTS_0744.
* Pyruvate <=> Acetyl-CoA. 2 Reduced ferredoxin + Acetyl-CoA + CO2 + 2 H+ <=> 2 Oxidized ferredoxin + Pyruvate + CoA (R01196, EC 1.2.7.1). Catalysed by pyruvate-ferredoxin/flavodoxin oxidoreductase: YPTS_2329.
* 4-Coumarate <=> 4-Hydroxystyrene. 4-Coumarate <=> 4-Hydroxystyrene + CO2 (R02952, EC 4.1.1.102). Catalysed by flavin prenyltransferase: YPTS_2706.
* Sinapyl alcohol <=> Syringyl lignin (R03919, EC 1.11.1.21). Catalysed by catalase-peroxidase: YPTS_0846.
* 3,4-Dihydroxy-L-phenylalanine <=> Dopamine. 3,4-Dihydroxy-L-phenylalanine <=> Dopamine + CO2 (R02080, EC 4.1.1.28). Catalysed by aromatic-L-amino-acid/L-tryptophan decarboxylase: YPTS_1322.
* L-Tyrosine <=> 3-(4-Hydroxyphenyl)pyruvate. L-Tyrosine + 2-Oxoglutarate <=> 3-(4-Hydroxyphenyl)pyruvate + L-Glutamate (R00734, EC 2.6.1.1, 2.6.1.57, 2.6.1.9). Catalysed by aspartate aminotransferase: YPTS_1536; histidinol-phosphate aminotransferase: YPTS_1669; aromatic-amino-acid transaminase: YPTS_0400.
* L-Tyrosine <=> Tyramine. L-Tyrosine <=> Tyramine + CO2 (R00736, EC 4.1.1.28). Catalysed by aromatic-L-amino-acid/L-tryptophan decarboxylase: YPTS_1322.
* Coniferyl alcohol <=> Guaiacyl lignin (R02596, EC 1.11.1.21). Catalysed by catalase-peroxidase: YPTS_0846.
* 4-Coumaryl alcohol <=> p-Hydroxyphenyl lignin (R04007, EC 1.11.1.21). Catalysed by catalase-peroxidase: YPTS_0846.
* Dimethylallyl diphosphate <=> tRNA containing 6-isopentenyladenosine. Dimethylallyl diphosphate + tRNA adenine <=> Diphosphate + tRNA containing 6-isopentenyladenosine (R01122, EC 2.5.1.75). Catalysed by tRNA dimethylallyltransferase: YPTS_0452.
* Dimethylallyl diphosphate <=> 1-Hydroxy-2-methyl-2-butenyl 4-diphosphate. Dimethylallyl diphosphate + 2 Oxidized ferredoxin + H2O <=> 1-Hydroxy-2-methyl-2-butenyl 4-diphosphate + 2 Reduced ferredoxin + 2 H+ (R08210, EC 1.17.7.4). Catalysed by 4-hydroxy-3-methylbut-2-en-1-yl diphosphate reductase: YPTS_0644.
* Menaquinone <=> Menaquinol. Menaquinone + H+ + NADH <=> Menaquinol + NAD+ (R02964, EC 1.6.5.2). Catalysed by NAD(P)H dehydrogenase (quinone): YPTS_1860; NAD(P)H dehydrogenase (quinone): YPTS_2506.
* 2,3-Dihydroxybenzoate <=> Enterochelin. 6 ATP + 3 2,3-Dihydroxybenzoate + 3 L-Serine <=> Enterochelin + 6 AMP + 6 Diphosphate (R07644, EC 6.3.2.14). Catalysed by enterobactin synthetase component D / holo-[acyl-carrier protein] synthase: YPTS_1725.
* Isochorismate <=> Salicylate. Isochorismate <=> Salicylate + Pyruvate (R06602, EC 4.2.99.21). Catalysed by salicylate synthetase: YPTS_1718.
* Phylloquinol <=> Phylloquinone. Phylloquinone + NADH + H+ <=> Phylloquinol + NAD+ (R03816, EC 1.6.5.2). Catalysed by NAD(P)H dehydrogenase (quinone): YPTS_1860; NAD(P)H dehydrogenase (quinone): YPTS_2506.
* L-Valine <=> 3-Methyl-2-oxobutanoic acid. L-Valine + Pyruvate <=> 3-Methyl-2-oxobutanoic acid + L-Alanine (R01215, EC 2.6.1.66). Catalysed by valine--pyruvate aminotransferase: YPTS_4124; alanine-synthesizing transaminase: YPTS_2684.
* 2-Oxoglutarate <=> Succinyl-CoA. 2-Oxoglutarate + CoA + NAD+ <=> Succinyl-CoA + CO2 + NADH + H+ (R08549, EC 1.2.1.105). Catalysed by 2-oxoglutarate dehydrogenase E1 component: YPTS_1224; dihydrolipoyl dehydrogenase: YPTS_0124, YPTS_0745; 2-oxoglutarate dehydrogenase E2 component (dihydrolipoamide succinyltransferase): YPTS_1225.
* L-Glutamate <=> 2-Oxoglutarate. 2 L-Glutamate + NADP+ <=> L-Glutamine + 2-Oxoglutarate + NADPH + H+ (R00114, EC 1.4.1.13). Catalysed by glutamate synthase (NADPH) large chain: YPTS_3687; glutamate synthase (NADPH) small chain: YPTS_3688.
* L-Glutamate <=> L-Glutamyl 5-phosphate. ATP + L-Glutamate <=> ADP + L-Glutamyl 5-phosphate (R00239, EC 2.7.2.11). Catalysed by glutamate 5-kinase: YPTS_0946.
* L-Glutamate <=> N-Acetyl-L-glutamate. Acetyl-CoA + L-Glutamate <=> CoA + N-Acetyl-L-glutamate (R00259, EC 2.3.1.1). Catalysed by amino-acid N-acetyltransferase: YPTS_3145.
* N-Acetyl-L-glutamate <=> N-Acetyl-L-glutamate 5-phosphate. ATP + N-Acetyl-L-glutamate <=> ADP + N-Acetyl-L-glutamate 5-phosphate (R02649, EC 2.7.2.8). Catalysed by acetylglutamate kinase: YPTS_0117.
* Links L-2,4-Diaminobutanoate and 1,3-Diaminopropane. L-2,4-Diaminobutanoate <=> 1,3-Diaminopropane + CO2 (R07650, EC 4.1.1.86). Catalysed by L-2,4-diaminobutyrate decarboxylase: YPTS_1651.
* Uroporphyrinogen I <=> Coproporphyrinogen I. Uroporphyrinogen I <=> Coproporphyrinogen I + 4 CO2 (R04972, EC 4.1.1.37). Catalysed by uroporphyrinogen decarboxylase: YPTS_0315.
* Heme <=> Heme O. Heme + H2O + trans,trans-Farnesyl diphosphate <=> Heme O + Diphosphate (R07411, EC 2.5.1.141). Catalysed by heme o synthase: YPTS_0989.
* 3-Phospho-D-glycerate <=> 3-Phospho-D-glyceroyl phosphate. ATP + 3-Phospho-D-glycerate <=> ADP + 3-Phospho-D-glyceroyl phosphate (R01512, EC 2.7.2.3). Catalysed by phosphoglycerate kinase: YPTS_3328.
* 3-Phospho-D-glycerate <=> 3-Phosphonooxypyruvate. 3-Phospho-D-glycerate + NAD+ <=> 3-Phosphonooxypyruvate + NADH + H+ (R01513, EC 1.1.1.95). Catalysed by D-3-phosphoglycerate dehydrogenase / 2-oxoglutarate reductase: YPTS_1412, YPTS_3321.
* L-Serine <=> Pyruvate. L-Serine <=> Pyruvate + Ammonia (R00220, EC 4.3.1.17, 4.3.1.19). Catalysed by L-serine dehydratase: YPTS_1771; threonine dehydratase: YPTS_0147, YPTS_4118.
* L-Serine <=> O-Phospho-L-serine. O-Phospho-L-serine + H2O <=> L-Serine + Orthophosphate (R00582, EC 3.1.3.3). Catalysed by phosphoserine phosphatase: YPTS_0608.
* O-Phospho-L-serine <=> 3-Phosphonooxypyruvate. O-Phospho-L-serine + 2-Oxoglutarate <=> 3-Phosphonooxypyruvate + L-Glutamate (R04173, EC 2.6.1.52). Catalysed by phosphoserine aminotransferase: YPTS_1515.
* L-Cystathionine <=> L-Homocysteine. L-Cystathionine + H2O <=> L-Homocysteine + Ammonia + Pyruvate (R01286, EC 4.4.1.13). Catalysed by cysteine-S-conjugate beta-lyase: YPTS_0359, YPTS_3524; cysteine-S-conjugate beta-lyase: YPTS_2276, YPTS_2826.
* L-Homocysteine <=> L-Methionine. 5-Methyltetrahydrofolate + L-Homocysteine <=> Tetrahydrofolate + L-Methionine (R00946, EC 2.1.1.13). Catalysed by 5-methyltetrahydrofolate--homocysteine methyltransferase: YPTS_3839.
* 2-(2'-Methylthio)ethylmalic acid <=> 3-(2'-Methylthio)ethylmalic acid (R08620, EC 4.2.1.170). Catalysed by 3-isopropylmalate/(R)-2-methylmalate dehydratase large subunit: YPTS_0696.
* 2-Oxo-5-methylthiopentanoic acid <=> Homomethionine. 2-Oxo-5-methylthiopentanoic acid + L-Amino acid <=> Homomethionine + 2-Oxo acid (R08622, EC 2.6.1.-). Catalysed by branched-chain amino acid aminotransferase: YPTS_0145.
* L-Homocysteine <=> L-Methionine. 5-Methyltetrahydropteroyltri-L-glutamate + L-Homocysteine <=> Tetrahydropteroyltri-L-glutamate + L-Methionine (R04405, EC 2.1.1.14). Catalysed by 5-methyltetrahydropteroyltriglutamate--homocysteine methyltransferase: YPTS_0264.
* D-Glycerate <=> 2-Phospho-D-glycerate. D-Glycerate + ATP <=> 2-Phospho-D-glycerate + ADP (R08572, EC 2.7.1.165). Catalysed by glycerate 2-kinase: YPTS_4035.
* 2-Phospho-D-glycerate <=> Phosphoenolpyruvate. 2-Phospho-D-glycerate <=> Phosphoenolpyruvate + H2O (R00658, EC 4.2.1.11). Catalysed by enolase 1/2/3: YPTS_0788.
* 2-Phospho-D-glycerate <=> 3-Phospho-D-glycerate (R01518, EC 5.4.2.11, 5.4.2.12). Catalysed by 2,3-bisphosphoglycerate-dependent phosphoglycerate mutase: YPTS_1244; 2,3-bisphosphoglycerate-independent phosphoglycerate mutase: YPTS_0062; 2,3-bisphosphoglycerate-dependent phosphoglycerate mutase: YPTS_0620.
* Ammonia <=> L-Glutamine. L-Glutamine + H2O <=> L-Glutamate + Ammonia (R00256, EC 3.5.1.2, 6.3.5.5). Catalysed by glutaminase: YPTS_1986, YPTS_3355; carbamoyl-phosphate synthase large subunit: YPTS_0648; carbamoyl-phosphate synthase small subunit: YPTS_0647.
* L-Proline <=> (S)-1-Pyrroline-5-carboxylate. L-Proline + NAD+ <=> (S)-1-Pyrroline-5-carboxylate + NADH + H+ (R01248, EC 1.5.1.2). Catalysed by pyrroline-5-carboxylate reductase: YPTS_3347.
* L-Proline <=> (S)-1-Pyrroline-5-carboxylate. L-Proline + NADP+ <=> (S)-1-Pyrroline-5-carboxylate + NADPH + H+ (R01251, EC 1.5.1.2). Catalysed by pyrroline-5-carboxylate reductase: YPTS_3347.
* L-Proline <=> (S)-1-Pyrroline-5-carboxylate. L-Proline + Quinone <=> (S)-1-Pyrroline-5-carboxylate + Hydroquinone (R01253, EC 1.5.5.2). Catalysed by RHH-type transcriptional regulator, proline utilization regulon repressor / proline dehydrogenase / delta 1-pyrroline-5-carboxylate dehydrogenase: YPTS_1854.

The pathway described above: Biosynthesis of secondary metabolites - Yersinia pseudotuberculosis PB1/+ (serotype 1B)
KEGG pathway ypb01110
